Pp12_14_07_ (auz107/DS_Lab), a genome-scale metabolic model of Pseudomonas putida KT2440: subsystems with one or two reactions

Thiamine Metabolism
- 5-amino-1-(5-phospho-D-ribosyl)imidazole + H2O + Nicotinamide adenine dinucleotide → 4-Amino-2-methyl-5-phosphomethylpyrimidine + 2 Formate + 3 H+ + Nicotinamide adenine dinucleotide - reduced in the cytoplasm. 4-amino-2-methyl-5-phosphomethylpyrimidine synthetase, encoded by PP_4922.
- 4-Amino-5-hydroxymethyl-2-methylpyrimidine + ATP → 4-Amino-2-methyl-5-phosphomethylpyrimidine + ADP + H+ in the cytoplasm. hydroxymethylpyrimidine kinase (ATP) (EC 2.7.1.49), encoded by PP_4782.

Other
- 2 Hydrogen peroxide → 2 H2O + O2 in the cytoplasm. catalase (EC 1.11.1.21, 1.11.1.6), encoded by PP_0115 or PP_0481 or PP_2887.

Methane Metabolism
- 2 Formaldehyde + 2 Ferrocytochrome c + O2 → 2 Cytochrome c + 2 Formate + 4 H+ in the cytoplasm. quinohemoprotein alcohol dehydrogenase, encoded by PP_2674.
- Formate + Nicotinamide adenine dinucleotide → CO2 + Nicotinamide adenine dinucleotide - reduced in the cytoplasm. formate dehydrogenase (EC 1.2.1.2), encoded by (PP_0490 and PP_0491 and PP_0492) or (PP_2183 and PP_2184 and PP_2185 and PP_2186).

Fructose Metabolism
- Phosphoenolpyruvate [cytoplasm] + D-Fructose [extracellular] → D-Fructose 1-phosphate [cytoplasm] + Pyruvate [cytoplasm]. D-fructose transport via PEP:Pyr PTS, encoded by PP_0795 and PP_0793.
- ATP + D-Fructose 1-phosphate ⇌ ADP + D-Fructose 1,6-bisphosphate + H+ in the cytoplasm. fructose-1-phosphate kinase reversible (EC 2.7.1.56), encoded by PP_0794.

Purine metabolism
- L-Glutamine + H2O + 5-Phospho-alpha-D-ribose 1-diphosphate → L-Glutamate + Diphosphate + 5-Phospho-beta-D-ribosylamine in the cytoplasm. glutamine phosphoribosyldiphosphate amidotransferase (EC 2.4.2.14), encoded by PP_2000.

Glutathione Metabolism
- 2 Reduced glutathione + Hydrogen peroxide ⇌ Oxidized glutathione + 2 H2O in the cytoplasm. glutathione peridoxase, encoded by PP_1874 or PP_1686 or PP_0777.

Pyruvate Met
- L-Lactate + Ubiquinone-8 → Pyruvate + Ubiquinol-8 in the cytoplasm. L-Lactate dehydrogenase (ubiquinone) (EC 1.1.2.3), encoded by PP_4736.
- D-Lactate + Nicotinamide adenine dinucleotide ⇌ H+ + Nicotinamide adenine dinucleotide - reduced + Pyruvate in the cytoplasm. D-lactate dehydrogenase (EC 1.1.1.28), encoded by PP_1649.

others
- H+ + Nicotinamide adenine dinucleotide phosphate - reduced + Ubiquinone-8 → Nicotinamide adenine dinucleotide phosphate + Ubiquinol-8 in the cytoplasm. NADPH Quinone Reductase (Ubiquinone-8), encoded by PP_3606 or PP_0072.

Glycine and Serine Metabolism
- L-Allo-threonine ⇌ Acetaldehyde + Glycine in the cytoplasm. L-allo-Threonine Aldolase, encoded by PP_0321.

Glutamate metabolism
- L-Alanine + ATP + UDP-N-acetylmuramate → ADP + H+ + Phosphate + UDP-N-acetylmuramoyl-L-alanine in the cytoplasm. UDP-N-acetylmuramoyl-L-alanine synthetase (EC 6.3.2.8), encoded by PP_1338.